# Cardiolipin Biosynthesis CL(i-13:0/i-12:0/i-22:0/i-17:0) (SMP0057182, PW058103)

Organism: Homo sapiens
Category: Disease

## Summary
Cardiolipin (CL) is an important component of the inner mitochondrial membrane where it constitutes about 20% of the total lipid composition. It is essential for the optimal function of numerous enzymes that are involved in mitochondrial energy metabolism. (Wikipedia) Cardiolipin biosynthesis occurs mainly in the mitochondria, but there also exists an alternative synthesis route for CDP-diacylglycerol that takes place in the endoplasmic reticulum. This second route may supplement this pathway. All membrane-localized enzymes are coloured dark green in the image. First, dihydroxyacetone phosphate (or glycerone phosphate) from glycolysis is used by the cytosolic enzyme glycerol-3-phosphate dehydrogenase [NAD(+)] to synthesize sn-glycerol 3-phosphate. Second, the mitochondrial outer membrane enzyme glycerol-3-phosphate acyltransferase esterifies an acyl-group to the sn-1 position of sn-glycerol 3-phosphate to form 1-acyl-sn-glycerol 3-phosphate (lysophosphatidic acid or LPA). Third, the enzyme 1-acyl-sn-glycerol-3-phosphate acyltransferase converts LPA into phosphatidic acid (PA or 1,2-diacyl-sn-glycerol 3-phosphate) by esterifying an acyl-group to the sn-2 position of the glycerol backbone. PA is then transferred to the inner mitochondrial membrane to continue cardiolipin synthesis. Fourth, magnesium-dependent phosphatidate cytidylyltransferase catalyzes the conversion of PA into CDP-diacylglycerol. Fifth, CDP-diacylglycerol--glycerol-3-phosphate 3-phosphatidyltransferase synthesizes phosphatidylglycerophosphate (PGP). Sixth, phosphatidylglycerophosphatase and protein-tyrosine phosphatase dephosphorylates PGP to form phosphatidylglycerol (PG). Last, cardiolipin synthase catalyzes the synthesis of cardiolipin by transferring a phosphatidyl group from a second CDP-diacylglycerol to PG. It requires a divalent metal cation cofactor. Newly synthesized cardiolipins undergo remodeling, a process carried out by the enzyme tafazzin. A mutated tafazzin gene disrupts this post-synthetic remodeling and causes Barth syndrome (BTHS), an X-linked human disease (PMID: 16973164). BTHS patients seem to lack acyl specificity and consequently, many potential cardiolipin species can exist (PMID: 16226238).

## Steps
1. NADH + Dihydroxyacetone phosphate + Hydrogen Ion => NAD + Glycerol 3-phosphate; catalysed by Glycerol-3-phosphate dehydrogenase [NAD(+)], cytoplasmic (GPD1)
2. Isotridecanoyl-CoA + Glycerol 3-phosphate => Coenzyme A + LPA(i-13:0/0:0); catalysed by Glycerol-3-phosphate acyltransferase 1, mitochondrial (GPAM)
3. LPA(i-13:0/0:0) + Isododecanoyl-CoA => Coenzyme A + PA(i-13:0/i-12:0); catalysed by 1-acyl-sn-glycerol-3-phosphate acyltransferase epsilon (AGPAT5)
4. Cytidine triphosphate + PA(i-13:0/i-12:0) => CDP-DG(i-13:0/i-12:0) + Pyrophosphate; catalysed by Phosphatidate cytidylyltransferase 2 (CDS2); EC 2.7.7.41
5. CDP-DG(i-13:0/i-12:0) + Glycerol 3-phosphate => Cytidine monophosphate + PGP(i-13:0/i-12:0); catalysed by CDP-diacylglycerol--glycerol-3-phosphate 3-phosphatidyltransferase, mitochondrial (PGS1); EC 2.7.8.5
6. Water + PGP(i-13:0/i-12:0) => PG(i-13:0/i-12:0) + Phosphate; catalysed by Phosphatidylglycerophosphatase and protein-tyrosine phosphatase 1 (PTPMT1)
7. CDP-DG(i-22:0/i-17:0) + PG(i-13:0/i-12:0) => CL(i-13:0/i-12:0/i-22:0/i-17:0) + Cytidine monophosphate; catalysed by Cardiolipin synthase (CRLS1)

## Linked pathways
Glycolysis via Dihydroxyacetone phosphate

## Proteins
Phosphatidate cytidylyltransferase 2 (CDS2, O95674); Cardiolipin synthase (CRLS1, Q9UJA2); CDP-diacylglycerol--glycerol-3-phosphate 3-phosphatidyltransferase, mitochondrial (PGS1, Q32NB8); Glycerol-3-phosphate acyltransferase 1, mitochondrial (GPAM, Q9HCL2); Glycerol-3-phosphate dehydrogenase [NAD(+)], cytoplasmic (GPD1, P21695); Phosphatidylglycerophosphatase and protein-tyrosine phosphatase 1 (PTPMT1, Q8WUK0); 1-acyl-sn-glycerol-3-phosphate acyltransferase epsilon (AGPAT5, Q9NUQ2)

## Metabolites
CDP-DG(i-13:0/i-12:0); CDP-DG(i-22:0/i-17:0); CL(i-13:0/i-12:0/i-22:0/i-17:0); Coenzyme A; Cytidine monophosphate; Cytidine triphosphate; Dihydroxyacetone phosphate; Glycerol 3-phosphate; Hydrogen Ion; Isododecanoyl-CoA; Isotridecanoyl-CoA; LPA(i-13:0/0:0); NAD; NADH; PA(i-13:0/i-12:0); PG(i-13:0/i-12:0); PGP(i-13:0/i-12:0); Phosphate; Pyrophosphate; Water

## References
PMID 16678169, PMID 21173190, PMID 22409430, PMID 18238778, PMID 16460752, PMID 24549054, PMID 7772607, PMID 14702039, PMID 17974005